Energy Metabolism in an organism or community that the file does not name
Subsystem of bin_4_operams (gzampieri/coco_paper), a genome-scale metabolic model of an organism or community that the file does not name. It holds 6 reactions and 4 genes.
The model file names no subsystems; reactions are grouped by the subsystem or pathway that their identifiers have in BiGG, VMH, KEGG or MetaCyc, so a group may be only a fragment of its pathway.

reaction | equation | compartment | EC | gene rule | PMID
Quinon:iron(III) oxidoreductase | 2 Fe3+ [extracellular space] + Ubiquinol [cytosol] → 2 Fe2+ [extracellular space] + 2 H+ [extracellular space] + Ubiquinone [cytosol] | several | - | - | -
NADH dehydrogenase | 3 H+ [cytosol] + NADH [cytosol] + Ubiquinone [cytosol] → NAD+ [cytosol] + 2 H+ [extracellular space] + Ubiquinol [cytosol] | several | - | bin_4_operams__1_13 or bin_4_operams__1_15 | -
Ferredoxin NADH linked hydrogenase | 3 H+ + NADH + Ferredoxin (reduced form 4:2) → 2 H2 + NAD+ + Ferredoxin (oxidized form 4:2) | cytosol | - | bin_4_operams__1_12 and bin_4_operams__1_13 and bin_4_operams__1_15 | -
Ferredoxin NADPH linked hydrogenase | 2 H2 + NADP+ + Ferredoxin (oxidized form 4:2) ⇌ 3 H+ + NADPH + Ferredoxin (reduced form 4:2) | cytosol | - | bin_4_operams__1_12 and bin_4_operams__1_13 and bin_4_operams__1_15 | -
Rubredoxin oxidoreductase | NADH + 2 Rubredoxin oxidized → H+ + NAD+ + 2 Rubredoxin reduced | cytosol | - | bin_4_operams__5_19 | -
Rubredoxin oxygen reductase | 4 H+ + O2 + 4 Rubredoxin reduced → 2 H2O + 4 Rubredoxin oxidized | cytosol | - | bin_4_operams__5_19 | -